One subsystem of Alcanivorax-pacificus (paromita98/RECONSTRUCTION-OF-GENOME-SCALE-METABOLIC-MODEL), a genome-scale metabolic model of Isoalcanivorax pacificus: 17 reactions and 1 gene.

1. Adenosine 5'-monophosphate phosphohydrolase, EC 3.1.3.5
   H2O + AMP => Phosphate + Adenosine  (cytosol)

2. Cytidine-5'-monophosphate phosphohydrolase, EC 3.1.3.5
   H2O + CMP => Phosphate + Cytidine  (cytosol)

3. Uridine 5'-monophosphate phosphohydrolase, EC 3.1.3.5
   H2O + UMP => Phosphate + Uridine  (cytosol)

4. Inosine 5'-monophosphate phosphohydrolase, EC 3.1.3.5
   H2O + IMP => Phosphate + Inosine  (cytosol)

5. IMP:NAD+ oxidoreductase, EC 1.1.1.205, 1.2.1.14
   H2O + NAD + IMP <=> H+ + NADH + XMP  (cytosol)
   Genes: NZ_CP004387_1_810080_811537

6. Xanthosine 5'-phosphate phosphohydrolase, EC 3.1.3.5
   H2O + XMP => Phosphate + Xanthosine  (cytosol)

7. Guanosine 5'-monophosphate phosphohydrolase, EC 3.1.3.5
   H2O + GMP => Phosphate + Guanosine  (cytosol)

8. Thymidylate 5'-phosphohydrolase, EC 3.1.3.5
   H2O + dTMP => Phosphate + Thymidine  (cytosol)

9. 2'-Deoxycytidine 5'-monophosphate phosphohydrolase, EC 3.1.3.5
   H2O + dCMP => Phosphate + Deoxycytidine  (cytosol)

10. 2'-Deoxyguanosine 5'-monophosphate phosphohydrolase, EC 3.1.3.5
   H2O + dGMP => Phosphate + Deoxyguanosine  (cytosol)

11. 2'-Deoxyadenosine 5'-monophosphate phosphohydrolase, EC 3.1.3.5
   H2O + dAMP => Phosphate + Deoxyadenosine  (cytosol)

12. 2'-Deoxyuridine 5'-monophosphate phosphohydrolase, EC 3.1.3.5
   H2O + dUMP => Phosphate + Deoxyuridine  (cytosol)

13. Nicotinamide ribonucleotide phosphohydrolase, EC 3.1.3.5
   H2O + Nicotinamide ribonucleotide => Phosphate + N-Ribosylnicotinamide  (cytosol)

14. Nicotinate D-ribonucleotide phosphohydrolase, EC 3.1.3.5
   H2O + Nicotinate ribonucleotide => Phosphate + Nicotinate D-ribonucleoside  (cytosol)

15. 5'-ribonucleotide phosphohydrolase, EC 3.1.3.5
   H2O + 5'-Ribonucleotide => Phosphate + H+ + Ribonucleoside  (cytosol)

16. 5'-nucleotidase (dIMP), EC 3.1.3.5
   H2O + dIMP => Phosphate + Deoxyinosine  (cytosol)

17. 6-thioinosine 5'-monophosphate:NAD+ oxidoreductase, EC 1.1.1.205, 1.2.1.14
   H2O + NAD + 6-Thioinosine 5'-monophosphate <=> H+ + NADH + 6-Thioxanthine 5'-monophosphate  (cytosol)
   Genes: NZ_CP004387_1_810080_811537

Subsystem: adenosine nucleotides degradation I